One subsystem of Lactobacillus rhamnosus LOCK908 (Tjmoutinho/Lactobacillus), a genome-scale metabolic model of Lacticaseibacillus rhamnosus: 3 reactions and 3 genes.
The model file names no subsystems; reactions are grouped by the subsystem or pathway that their identifiers have in BiGG, VMH, KEGG or MetaCyc, so a group may be only a fragment of its pathway.

1. trans-3-Chloro-2-propene-1-ol:NAD+ oxidoreductase, EC 1.1.1.1
   NAD + trans-3-Chloro-2-propene-1-ol <-> NADH + H+ + 3-Chloroallyl aldehyde  (cytosol)
   Genes: 1318634_._3_._peg_._2697 or 1318634_._3_._peg_._746

2. cis-3-Chloro-2-propene-1-ol:NAD+ oxidoreductase, EC 1.1.1.1
   NAD + cis-3-Chloro-2-propene-1-ol <-> NADH + H+ + cis-3-Chloroallyl aldehyde  (cytosol)
   Genes: 1318634_._3_._peg_._2697 or 1318634_._3_._peg_._746

3. dichloromethane chloride-lyase (adding H2O; chloride-hydrolysing; formaldehyde-forming), EC 4.5.1.3
   H2O + Dichloromethane <-> Formaldehyde + 2 H+ + 2 Cl-  (cytosol)
   Genes: 1318634_._3_._peg_._893

Subsystem: Chloroalkane and chloroalkene degradation